# Cardiolipin Biosynthesis CL(14:0/17:0/a-17:0/i-20:0) (SMP0200424)

Organism: Homo sapiens
Category: Metabolic

## Summary
Cardiolipin (CL) is an important component of the inner mitochondrial membrane where it constitutes about 20% of the total lipid composition. It is essential for the optimal function of numerous enzymes that are involved in mitochondrial energy metabolism (Wikipedia). Cardiolipin biosynthesis occurs mainly in the mitochondria, but there also exists an alternative synthesis route for CDP-diacylglycerol that takes place in the endoplasmic reticulum. This second route may supplement this pathway. All membrane-localized enzymes are coloured dark green in the image. First, dihydroxyacetone phosphate (or glycerone phosphate) from glycolysis is used by the cytosolic enzyme glycerol-3-phosphate dehydrogenase [NAD(+)] to synthesize sn-glycerol 3-phosphate. Second, the mitochondrial outer membrane enzyme glycerol-3-phosphate acyltransferase esterifies an acyl-group to the sn-1 position of sn-glycerol 3-phosphate to form 1-acyl-sn-glycerol 3-phosphate (lysophosphatidic acid or LPA). Third, the enzyme 1-acyl-sn-glycerol-3-phosphate acyltransferase converts LPA into phosphatidic acid (PA or 1,2-diacyl-sn-glycerol 3-phosphate) by esterifying an acyl-group to the sn-2 position of the glycerol backbone. PA is then transferred to the inner mitochondrial membrane to continue cardiolipin synthesis. Fourth, magnesium-dependent phosphatidate cytidylyltransferase catalyzes the conversion of PA into CDP-diacylglycerol. Fifth, CDP-diacylglycerol--glycerol-3-phosphate 3-phosphatidyltransferase synthesizes phosphatidylglycerophosphate (PGP). Sixth, phosphatidylglycerophosphatase and protein-tyrosine phosphatase dephosphorylates PGP to form phosphatidylglycerol (PG). Last, cardiolipin synthase catalyzes the synthesis of cardiolipin by transferring a phosphatidyl group from a second CDP-diacylglycerol to PG. It requires a divalent metal cation cofactor.

## Reactions among these elements
1. Dihydroxyacetone phosphate + NADH => Glycerol 3-phosphate + NAD; catalyst: Glycerol-3-phosphate dehydrogenase [NAD(+)], cytoplasmic (GPD1)
2. Tetradecanoyl-CoA  + Glycerol 3-phosphate => Coenzyme A + LysoPA(14:0/0:0); catalyst: Glycerol-3-phosphate acyltransferase (GPAM), glycerol-3-phosphate acyltransferase

## Proteins
Glycerol-3-phosphate dehydrogenase [NAD(+)], cytoplasmic (GPD1, P21695); 1-Acyl-sn-glycerol-3-phosphate acyltransferase epsilon (AGPAT5, Q9NUQ2); Phosphatidate cytidylyltransferase 2 (CDS2, O95674); CDP-diacylglycerol--glycerol-3-phosphate 3-phosphatidyltransferase, mitochondrial (PGS1, Q32NB8); Phosphatidylglycerophosphatase and protein-tyrosine phosphatase 1 (PTPMT1, Q8WUK0); Cardiolipin synthase (CRLS1, Q9UJA2); Glycerol-3-phosphate acyltransferase

## Genes in the diagram
GPAM

## Metabolites
CDP-DG(a-17:0/i-20:0); Coenzyme A; Cytidine monophosphate; Cytidine triphosphate; Dihydroxyacetone phosphate; Glycerol 3-phosphate; Heptadecanoyl-CoA; Hydrogen Ion; LysoPA(14:0/0:0); NAD; NADH; PG(16:0/16:0); PGP(14:0/17:0); Phosphate; Pyrophosphate; Tetradecanoyl-CoA ; Water

## References
PMID 16678169, PMID 21173190, PMID 22409430, PMID 18238778, PMID 24549054, PMID 7772607, PMID 14702039, PMID 17974005